Model Exported from COBRA Toolbox (hongzhonglu/yeast_GEM_multi_omics_analysis): Glycerolipid metabolism (part 1 of 2)
Organism: Saccharomyces cerevisiae S288C
238 reactions and 17 genes.

1. glycerol-3-phosphatase
   glycerol 3-phosphate + H2O => glycerol + phosphate  (cytoplasm)
   Genes: GPP2 or GPP1

2. glycerol-3-phosphate acyltransferase (16:0), ER membrane
   2 H+ + palmitoyl-CoA + glycerol 3-phosphate => CoA + 1-acyl-sn-glycerol 3-phosphate (16:0)  (cytoplasm)
   Genes: SCT1 or GPT2
   Note: model.S(1281,1000) curated (PR #222)

3. 1-acyl-sn-glycerol-3-phosphate acyltransferase (1-16:0, 2-16:1), ER membrane
   palmitoleoyl-CoA(4-) + 1-acyl-sn-glycerol 3-phosphate (16:0) => CoA + phosphatidate (1-16:0, 2-16:1)  (cytoplasm)
   Genes: ALE1

4. 1-acyl-sn-glycerol-3-phosphate acyltransferase (1-16:0, 2-18:1), ER membrane
   oleoyl-CoA + 1-acyl-sn-glycerol 3-phosphate (16:0) => CoA + phosphatidate (1-16:0, 2-18:1)  (cytoplasm)
   Genes: SLC1 or ALE1

5. glycerol-3-phosphate acyltransferase (16:1), ER membrane
   2 H+ + palmitoleoyl-CoA(4-) + glycerol 3-phosphate => CoA + 1-acyl-sn-glycerol 3-phosphate (16:1)  (cytoplasm)
   Genes: SCT1 or GPT2
   Note: model.S(1281,1001) curated (PR #222)

6. 1-acyl-sn-glycerol-3-phosphate acyltransferase (1-16:1, 2-16:1), ER membrane
   palmitoleoyl-CoA(4-) + 1-acyl-sn-glycerol 3-phosphate (16:1) => CoA + phosphatidate (1-16:1, 2-16:1)  (cytoplasm)
   Genes: ALE1

7. PA phosphatase (1-16:1, 2-16:1), ER membrane
   H2O + phosphatidate (1-16:1, 2-16:1) => 2 H+ + phosphate + diglyceride (1-16:1, 2-16:1)  (cytoplasm)
   Genes: PAH1
   Note: model.S(1281,1038) curated (PR #222)

8. diacylglycerol acyltransferase (1-16:1, 2-16:1, 3-16:0), ER membrane
   palmitoyl-CoA + diglyceride (1-16:1, 2-16:1) => CoA + triglyceride (1-16:1, 2-16:1, 3-16:0)  (cytoplasm)
   Genes: ARE1 or ARE2 or DGA1

9. diacylglycerol acyltransferase (1-16:1, 2-16:1, 3-16:1), ER membrane
   palmitoleoyl-CoA(4-) + diglyceride (1-16:1, 2-16:1) => CoA + triglyceride (1-16:1, 2-16:1, 3-16:1)  (cytoplasm)
   Genes: ARE1 or ARE2 or DGA1

10. PE (1-16:0, 2-16:1) diacylglycerol (1-16:1, 2-16:1) acyltransferase, ER membrane
   diglyceride (1-16:1, 2-16:1) + phosphatidylethanolamine (1-16:0, 2-16:1) <=> triglyceride (1-16:1, 2-16:1, 3-16:1) + 1-acylglycerophosphoethanolamine (16:0)  (cytoplasm)
   Genes: LRO1

11. PE (1-16:1, 2-16:1) diacylglycerol (1-16:1, 2-16:1) acyltransferase, ER membrane
   diglyceride (1-16:1, 2-16:1) + phosphatidylethanolamine (1-16:1, 2-16:1) <=> triglyceride (1-16:1, 2-16:1, 3-16:1) + 1-acylglycerophosphoethanolamine (16:1)  (cytoplasm)
   Genes: LRO1

12. PE (1-18:0, 2-16:1) diacylglycerol (1-16:1, 2-16:1) acyltransferase, ER membrane
   diglyceride (1-16:1, 2-16:1) + phosphatidylethanolamine (1-18:0, 2-16:1) <=> triglyceride (1-16:1, 2-16:1, 3-16:1) + 1-acylglycerophosphoethanolamine (18:0)  (cytoplasm)
   Genes: LRO1

13. PE (1-18:1, 2-16:1) diacylglycerol (1-16:1, 2-16:1) acyltransferase, ER membrane
   diglyceride (1-16:1, 2-16:1) + phosphatidylethanolamine (1-18:1, 2-16:1) <=> triglyceride (1-16:1, 2-16:1, 3-16:1) + 1-acylglycerophosphoethanolamine (18:1)  (cytoplasm)
   Genes: LRO1

14. PC (1-16:0, 2-16:1) diacylglycerol (1-16:1, 2-16:1) acyltransferase, ER membrane
   diglyceride (1-16:1, 2-16:1) + phosphatidylcholine (1-16:0, 2-16:1) <=> triglyceride (1-16:1, 2-16:1, 3-16:1) + 1-acylglycerophosphocholine (16:0)  (cytoplasm)
   Genes: LRO1

15. PC (1-16:1, 2-16:1) diacylglycerol (1-16:1, 2-16:1) acyltransferase, ER membrane
   diglyceride (1-16:1, 2-16:1) + phosphatidylcholine (1-16:1, 2-16:1) <=> triglyceride (1-16:1, 2-16:1, 3-16:1) + 1-acylglycerophosphocholine (16:1)  (cytoplasm)
   Genes: LRO1

16. PC (1-18:0, 2-16:1) diacylglycerol (1-16:1, 2-16:1) acyltransferase, ER membrane
   diglyceride (1-16:1, 2-16:1) + phosphatidylcholine (1-18:0, 2-16:1) <=> triglyceride (1-16:1, 2-16:1, 3-16:1) + 1-acylglycerophosphocholine (18:0)  (cytoplasm)
   Genes: LRO1

17. PC (1-18:1, 2-16:1) diacylglycerol (1-16:1, 2-16:1) acyltransferase, ER membrane
   diglyceride (1-16:1, 2-16:1) + phosphatidylcholine (1-18:1, 2-16:1) <=> triglyceride (1-16:1, 2-16:1, 3-16:1) + 1-acylglycerophosphocholine (18:1)  (cytoplasm)
   Genes: LRO1

18. PC (1-18:1, 2-16:1) diacylglycerol (1-16:0, 2-16:1) acyltransferase, ER membrane
   diglyceride (1-16:0, 2-16:1) + phosphatidylcholine (1-18:1, 2-16:1) <=> triglyceride (1-16:0, 2-16:1, 3-16:1) + 1-acylglycerophosphocholine (18:1)  (cytoplasm)
   Genes: LRO1

19. PE (1-16:0, 2-16:1) diacylglycerol (1-16:0, 2-16:1) acyltransferase, ER membrane
   diglyceride (1-16:0, 2-16:1) + phosphatidylethanolamine (1-16:0, 2-16:1) <=> triglyceride (1-16:0, 2-16:1, 3-16:1) + 1-acylglycerophosphoethanolamine (16:0)  (cytoplasm)
   Genes: LRO1

20. PE (1-16:1, 2-16:1) diacylglycerol (1-16:0, 2-16:1) acyltransferase, ER membrane
   diglyceride (1-16:0, 2-16:1) + phosphatidylethanolamine (1-16:1, 2-16:1) <=> triglyceride (1-16:0, 2-16:1, 3-16:1) + 1-acylglycerophosphoethanolamine (16:1)  (cytoplasm)
   Genes: LRO1

21. PE (1-18:0, 2-16:1) diacylglycerol (1-16:0, 2-16:1) acyltransferase, ER membrane
   diglyceride (1-16:0, 2-16:1) + phosphatidylethanolamine (1-18:0, 2-16:1) <=> triglyceride (1-16:0, 2-16:1, 3-16:1) + 1-acylglycerophosphoethanolamine (18:0)  (cytoplasm)
   Genes: LRO1

22. PE (1-18:1, 2-16:1) diacylglycerol (1-16:0, 2-16:1) acyltransferase, ER membrane
   diglyceride (1-16:0, 2-16:1) + phosphatidylethanolamine (1-18:1, 2-16:1) <=> triglyceride (1-16:0, 2-16:1, 3-16:1) + 1-acylglycerophosphoethanolamine (18:1)  (cytoplasm)
   Genes: LRO1

23. PC (1-16:0, 2-16:1) diacylglycerol (1-16:0, 2-16:1) acyltransferase, ER membrane
   diglyceride (1-16:0, 2-16:1) + phosphatidylcholine (1-16:0, 2-16:1) <=> triglyceride (1-16:0, 2-16:1, 3-16:1) + 1-acylglycerophosphocholine (16:0)  (cytoplasm)
   Genes: LRO1

24. PC (1-16:1, 2-16:1) diacylglycerol (1-16:0, 2-16:1) acyltransferase, ER membrane
   diglyceride (1-16:0, 2-16:1) + phosphatidylcholine (1-16:1, 2-16:1) <=> triglyceride (1-16:0, 2-16:1, 3-16:1) + 1-acylglycerophosphocholine (16:1)  (cytoplasm)
   Genes: LRO1

25. PC (1-18:0, 2-16:1) diacylglycerol (1-16:0, 2-16:1) acyltransferase, ER membrane
   diglyceride (1-16:0, 2-16:1) + phosphatidylcholine (1-18:0, 2-16:1) <=> triglyceride (1-16:0, 2-16:1, 3-16:1) + 1-acylglycerophosphocholine (18:0)  (cytoplasm)
   Genes: LRO1

26. PC (1-18:0, 2-18:1) diacylglycerol (1-16:0, 2-16:1) acyltransferase, ER membrane
   diglyceride (1-16:0, 2-16:1) + phosphatidylcholine (1-18:0, 2-18:1) <=> triglyceride (1-16:0, 2-16:1, 3-18:1) + 1-acylglycerophosphocholine (18:0)  (cytoplasm)
   Genes: LRO1

27. PE (1-16:0, 2-18:1) diacylglycerol (1-16:0, 2-16:1) acyltransferase, ER membrane
   diglyceride (1-16:0, 2-16:1) + phosphatidylethanolamine (1-16:0, 2-18:1) <=> triglyceride (1-16:0, 2-16:1, 3-18:1) + 1-acylglycerophosphoethanolamine (16:0)  (cytoplasm)
   Genes: LRO1

28. PE (1-16:1, 2-18:1) diacylglycerol (1-16:0, 2-16:1) acyltransferase, ER membrane
   diglyceride (1-16:0, 2-16:1) + phosphatidylethanolamine (1-16:1, 2-18:1) <=> triglyceride (1-16:0, 2-16:1, 3-18:1) + 1-acylglycerophosphoethanolamine (16:1)  (cytoplasm)
   Genes: LRO1

29. PE (1-18:0, 2-18:1) diacylglycerol (1-16:0, 2-16:1) acyltransferase, ER membrane
   diglyceride (1-16:0, 2-16:1) + phosphatidylethanolamine (1-18:0, 2-18:1) <=> triglyceride (1-16:0, 2-16:1, 3-18:1) + 1-acylglycerophosphoethanolamine (18:0)  (cytoplasm)
   Genes: LRO1

30. PE (1-18:1, 2-18:1) diacylglycerol (1-16:0, 2-16:1) acyltransferase, ER membrane
   diglyceride (1-16:0, 2-16:1) + phosphatidylethanolamine (1-18:1, 2-18:1) <=> triglyceride (1-16:0, 2-16:1, 3-18:1) + 1-acylglycerophosphoethanolamine (18:1)  (cytoplasm)
   Genes: LRO1

31. PC (1-16:0, 2-18:1) diacylglycerol (1-16:0, 2-16:1) acyltransferase, ER membrane
   diglyceride (1-16:0, 2-16:1) + phosphatidylcholine (1-16:0, 2-18:1) <=> triglyceride (1-16:0, 2-16:1, 3-18:1) + 1-acylglycerophosphocholine (16:0)  (cytoplasm)
   Genes: LRO1

32. PC (1-16:1, 2-18:1) diacylglycerol (1-16:0, 2-16:1) acyltransferase, ER membrane
   diglyceride (1-16:0, 2-16:1) + phosphatidylcholine (1-16:1, 2-18:1) <=> triglyceride (1-16:0, 2-16:1, 3-18:1) + 1-acylglycerophosphocholine (16:1)  (cytoplasm)
   Genes: LRO1

33. PC (1-18:1, 2-18:1) diacylglycerol (1-16:0, 2-16:1) acyltransferase, ER membrane
   diglyceride (1-16:0, 2-16:1) + phosphatidylcholine (1-18:1, 2-18:1) <=> triglyceride (1-16:0, 2-16:1, 3-18:1) + 1-acylglycerophosphocholine (18:1)  (cytoplasm)
   Genes: LRO1

34. PC (1-18:1, 2-18:1) diacylglycerol (1-16:1, 2-16:1) acyltransferase, ER membrane
   diglyceride (1-16:1, 2-16:1) + phosphatidylcholine (1-18:1, 2-18:1) <=> triglyceride (1-16:1, 2-16:1, 3-18:1) + 1-acylglycerophosphocholine (18:1)  (cytoplasm)
   Genes: LRO1

35. PE (1-16:0, 2-18:1) diacylglycerol (1-16:1, 2-16:1) acyltransferase, ER membrane
   diglyceride (1-16:1, 2-16:1) + phosphatidylethanolamine (1-16:0, 2-18:1) <=> triglyceride (1-16:1, 2-16:1, 3-18:1) + 1-acylglycerophosphoethanolamine (16:0)  (cytoplasm)
   Genes: LRO1

36. PE (1-16:1, 2-18:1) diacylglycerol (1-16:1, 2-16:1) acyltransferase, ER membrane
   diglyceride (1-16:1, 2-16:1) + phosphatidylethanolamine (1-16:1, 2-18:1) <=> triglyceride (1-16:1, 2-16:1, 3-18:1) + 1-acylglycerophosphoethanolamine (16:1)  (cytoplasm)
   Genes: LRO1

37. PE (1-18:0, 2-18:1) diacylglycerol (1-16:1, 2-16:1) acyltransferase, ER membrane
   diglyceride (1-16:1, 2-16:1) + phosphatidylethanolamine (1-18:0, 2-18:1) <=> triglyceride (1-16:1, 2-16:1, 3-18:1) + 1-acylglycerophosphoethanolamine (18:0)  (cytoplasm)
   Genes: LRO1

38. PE (1-18:1, 2-18:1) diacylglycerol (1-16:1, 2-16:1) acyltransferase, ER membrane
   diglyceride (1-16:1, 2-16:1) + phosphatidylethanolamine (1-18:1, 2-18:1) <=> triglyceride (1-16:1, 2-16:1, 3-18:1) + 1-acylglycerophosphoethanolamine (18:1)  (cytoplasm)
   Genes: LRO1

39. PC (1-16:0, 2-18:1) diacylglycerol (1-16:1, 2-16:1) acyltransferase, ER membrane
   diglyceride (1-16:1, 2-16:1) + phosphatidylcholine (1-16:0, 2-18:1) <=> triglyceride (1-16:1, 2-16:1, 3-18:1) + 1-acylglycerophosphocholine (16:0)  (cytoplasm)
   Genes: LRO1

40. PC (1-16:1, 2-18:1) diacylglycerol (1-16:1, 2-16:1) acyltransferase, ER membrane
   diglyceride (1-16:1, 2-16:1) + phosphatidylcholine (1-16:1, 2-18:1) <=> triglyceride (1-16:1, 2-16:1, 3-18:1) + 1-acylglycerophosphocholine (16:1)  (cytoplasm)
   Genes: LRO1

41. PC (1-18:0, 2-18:1) diacylglycerol (1-16:1, 2-16:1) acyltransferase, ER membrane
   diglyceride (1-16:1, 2-16:1) + phosphatidylcholine (1-18:0, 2-18:1) <=> triglyceride (1-16:1, 2-16:1, 3-18:1) + 1-acylglycerophosphocholine (18:0)  (cytoplasm)
   Genes: LRO1

42. PC (1-18:0, 2-16:1) diacylglycerol (1-18:0, 2-16:1) acyltransferase, ER membrane
   diglyceride (1-18:0, 2-16:1) + phosphatidylcholine (1-18:0, 2-16:1) <=> triglyceride (1-18:0, 2-16:1, 3-16:1) + 1-acylglycerophosphocholine (18:0)  (cytoplasm)
   Genes: LRO1

43. PE (1-16:0, 2-16:1) diacylglycerol (1-18:0, 2-16:1) acyltransferase, ER membrane
   diglyceride (1-18:0, 2-16:1) + phosphatidylethanolamine (1-16:0, 2-16:1) <=> triglyceride (1-18:0, 2-16:1, 3-16:1) + 1-acylglycerophosphoethanolamine (16:0)  (cytoplasm)
   Genes: LRO1

44. PE (1-16:1, 2-16:1) diacylglycerol (1-18:0, 2-16:1) acyltransferase, ER membrane
   diglyceride (1-18:0, 2-16:1) + phosphatidylethanolamine (1-16:1, 2-16:1) <=> triglyceride (1-18:0, 2-16:1, 3-16:1) + 1-acylglycerophosphoethanolamine (16:1)  (cytoplasm)
   Genes: LRO1

45. PE (1-18:0, 2-16:1) diacylglycerol (1-18:0, 2-16:1) acyltransferase, ER membrane
   diglyceride (1-18:0, 2-16:1) + phosphatidylethanolamine (1-18:0, 2-16:1) <=> triglyceride (1-18:0, 2-16:1, 3-16:1) + 1-acylglycerophosphoethanolamine (18:0)  (cytoplasm)
   Genes: LRO1

46. PE (1-18:1, 2-16:1) diacylglycerol (1-18:0, 2-16:1) acyltransferase, ER membrane
   diglyceride (1-18:0, 2-16:1) + phosphatidylethanolamine (1-18:1, 2-16:1) <=> triglyceride (1-18:0, 2-16:1, 3-16:1) + 1-acylglycerophosphoethanolamine (18:1)  (cytoplasm)
   Genes: LRO1

47. PC (1-16:0, 2-16:1) diacylglycerol (1-18:0, 2-16:1) acyltransferase, ER membrane
   diglyceride (1-18:0, 2-16:1) + phosphatidylcholine (1-16:0, 2-16:1) <=> triglyceride (1-18:0, 2-16:1, 3-16:1) + 1-acylglycerophosphocholine (16:0)  (cytoplasm)
   Genes: LRO1

48. PC (1-16:1, 2-16:1) diacylglycerol (1-18:0, 2-16:1) acyltransferase, ER membrane
   diglyceride (1-18:0, 2-16:1) + phosphatidylcholine (1-16:1, 2-16:1) <=> triglyceride (1-18:0, 2-16:1, 3-16:1) + 1-acylglycerophosphocholine (16:1)  (cytoplasm)
   Genes: LRO1

49. PC (1-18:1, 2-16:1) diacylglycerol (1-18:0, 2-16:1) acyltransferase, ER membrane
   diglyceride (1-18:0, 2-16:1) + phosphatidylcholine (1-18:1, 2-16:1) <=> triglyceride (1-18:0, 2-16:1, 3-16:1) + 1-acylglycerophosphocholine (18:1)  (cytoplasm)
   Genes: LRO1

50. PC (1-18:1, 2-18:1) diacylglycerol (1-18:0, 2-16:1) acyltransferase, ER membrane
   diglyceride (1-18:0, 2-16:1) + phosphatidylcholine (1-18:1, 2-18:1) <=> triglyceride (1-18:0, 2-16:1, 3-18:1) + 1-acylglycerophosphocholine (18:1)  (cytoplasm)
   Genes: LRO1

51. PE (1-16:0, 2-18:1) diacylglycerol (1-18:0, 2-16:1) acyltransferase, ER membrane
   diglyceride (1-18:0, 2-16:1) + phosphatidylethanolamine (1-16:0, 2-18:1) <=> triglyceride (1-18:0, 2-16:1, 3-18:1) + 1-acylglycerophosphoethanolamine (16:0)  (cytoplasm)
   Genes: LRO1

52. PE (1-16:1, 2-18:1) diacylglycerol (1-18:0, 2-16:1) acyltransferase, ER membrane
   diglyceride (1-18:0, 2-16:1) + phosphatidylethanolamine (1-16:1, 2-18:1) <=> triglyceride (1-18:0, 2-16:1, 3-18:1) + 1-acylglycerophosphoethanolamine (16:1)  (cytoplasm)
   Genes: LRO1

53. PE (1-18:0, 2-18:1) diacylglycerol (1-18:0, 2-16:1) acyltransferase, ER membrane
   diglyceride (1-18:0, 2-16:1) + phosphatidylethanolamine (1-18:0, 2-18:1) <=> triglyceride (1-18:0, 2-16:1, 3-18:1) + 1-acylglycerophosphoethanolamine (18:0)  (cytoplasm)
   Genes: LRO1

54. PE (1-18:1, 2-18:1) diacylglycerol (1-18:0, 2-16:1) acyltransferase, ER membrane
   diglyceride (1-18:0, 2-16:1) + phosphatidylethanolamine (1-18:1, 2-18:1) <=> triglyceride (1-18:0, 2-16:1, 3-18:1) + 1-acylglycerophosphoethanolamine (18:1)  (cytoplasm)
   Genes: LRO1

55. PC (1-16:0, 2-18:1) diacylglycerol (1-18:0, 2-16:1) acyltransferase, ER membrane
   diglyceride (1-18:0, 2-16:1) + phosphatidylcholine (1-16:0, 2-18:1) <=> triglyceride (1-18:0, 2-16:1, 3-18:1) + 1-acylglycerophosphocholine (16:0)  (cytoplasm)
   Genes: LRO1

56. PC (1-16:1, 2-18:1) diacylglycerol (1-18:0, 2-16:1) acyltransferase, ER membrane
   diglyceride (1-18:0, 2-16:1) + phosphatidylcholine (1-16:1, 2-18:1) <=> triglyceride (1-18:0, 2-16:1, 3-18:1) + 1-acylglycerophosphocholine (16:1)  (cytoplasm)
   Genes: LRO1

57. PC (1-18:0, 2-18:1) diacylglycerol (1-18:0, 2-16:1) acyltransferase, ER membrane
   diglyceride (1-18:0, 2-16:1) + phosphatidylcholine (1-18:0, 2-18:1) <=> triglyceride (1-18:0, 2-16:1, 3-18:1) + 1-acylglycerophosphocholine (18:0)  (cytoplasm)
   Genes: LRO1

58. PC (1-18:0, 2-16:1) diacylglycerol (1-18:1, 2-16:1) acyltransferase, ER membrane
   diglyceride (1-18:1, 2-16:1) + phosphatidylcholine (1-18:0, 2-16:1) <=> triglyceride (1-18:1, 2-16:1, 3-16:1) + 1-acylglycerophosphocholine (18:0)  (cytoplasm)
   Genes: LRO1

59. PE (1-16:0, 2-16:1) diacylglycerol (1-18:1, 2-16:1) acyltransferase, ER membrane
   diglyceride (1-18:1, 2-16:1) + phosphatidylethanolamine (1-16:0, 2-16:1) <=> triglyceride (1-18:1, 2-16:1, 3-16:1) + 1-acylglycerophosphoethanolamine (16:0)  (cytoplasm)
   Genes: LRO1

60. PE (1-16:1, 2-16:1) diacylglycerol (1-18:1, 2-16:1) acyltransferase, ER membrane
   diglyceride (1-18:1, 2-16:1) + phosphatidylethanolamine (1-16:1, 2-16:1) <=> triglyceride (1-18:1, 2-16:1, 3-16:1) + 1-acylglycerophosphoethanolamine (16:1)  (cytoplasm)
   Genes: LRO1

61. PE (1-18:0, 2-16:1) diacylglycerol (1-18:1, 2-16:1) acyltransferase, ER membrane
   diglyceride (1-18:1, 2-16:1) + phosphatidylethanolamine (1-18:0, 2-16:1) <=> triglyceride (1-18:1, 2-16:1, 3-16:1) + 1-acylglycerophosphoethanolamine (18:0)  (cytoplasm)
   Genes: LRO1

62. PE (1-18:1, 2-16:1) diacylglycerol (1-18:1, 2-16:1) acyltransferase, ER membrane
   diglyceride (1-18:1, 2-16:1) + phosphatidylethanolamine (1-18:1, 2-16:1) <=> triglyceride (1-18:1, 2-16:1, 3-16:1) + 1-acylglycerophosphoethanolamine (18:1)  (cytoplasm)
   Genes: LRO1

63. PC (1-16:0, 2-16:1) diacylglycerol (1-18:1, 2-16:1) acyltransferase, ER membrane
   diglyceride (1-18:1, 2-16:1) + phosphatidylcholine (1-16:0, 2-16:1) <=> triglyceride (1-18:1, 2-16:1, 3-16:1) + 1-acylglycerophosphocholine (16:0)  (cytoplasm)
   Genes: LRO1

64. PC (1-16:1, 2-16:1) diacylglycerol (1-18:1, 2-16:1) acyltransferase, ER membrane
   diglyceride (1-18:1, 2-16:1) + phosphatidylcholine (1-16:1, 2-16:1) <=> triglyceride (1-18:1, 2-16:1, 3-16:1) + 1-acylglycerophosphocholine (16:1)  (cytoplasm)
   Genes: LRO1

65. PC (1-18:1, 2-16:1) diacylglycerol (1-18:1, 2-16:1) acyltransferase, ER membrane
   diglyceride (1-18:1, 2-16:1) + phosphatidylcholine (1-18:1, 2-16:1) <=> triglyceride (1-18:1, 2-16:1, 3-16:1) + 1-acylglycerophosphocholine (18:1)  (cytoplasm)
   Genes: LRO1

66. PC (1-18:1, 2-18:1) diacylglycerol (1-18:1, 2-16:1) acyltransferase, ER membrane
   diglyceride (1-18:1, 2-16:1) + phosphatidylcholine (1-18:1, 2-18:1) <=> triglyceride (1-18:1, 2-16:1, 3-18:1) + 1-acylglycerophosphocholine (18:1)  (cytoplasm)
   Genes: LRO1

67. PE (1-16:0, 2-18:1) diacylglycerol (1-18:1, 2-16:1) acyltransferase, ER membrane
   diglyceride (1-18:1, 2-16:1) + phosphatidylethanolamine (1-16:0, 2-18:1) <=> triglyceride (1-18:1, 2-16:1, 3-18:1) + 1-acylglycerophosphoethanolamine (16:0)  (cytoplasm)
   Genes: LRO1

68. PE (1-16:1, 2-18:1) diacylglycerol (1-18:1, 2-16:1) acyltransferase, ER membrane
   diglyceride (1-18:1, 2-16:1) + phosphatidylethanolamine (1-16:1, 2-18:1) <=> triglyceride (1-18:1, 2-16:1, 3-18:1) + 1-acylglycerophosphoethanolamine (16:1)  (cytoplasm)
   Genes: LRO1

69. PE (1-18:0, 2-18:1) diacylglycerol (1-18:1, 2-16:1) acyltransferase, ER membrane
   diglyceride (1-18:1, 2-16:1) + phosphatidylethanolamine (1-18:0, 2-18:1) <=> triglyceride (1-18:1, 2-16:1, 3-18:1) + 1-acylglycerophosphoethanolamine (18:0)  (cytoplasm)
   Genes: LRO1

70. PE (1-18:1, 2-18:1) diacylglycerol (1-18:1, 2-16:1) acyltransferase, ER membrane
   diglyceride (1-18:1, 2-16:1) + phosphatidylethanolamine (1-18:1, 2-18:1) <=> triglyceride (1-18:1, 2-16:1, 3-18:1) + 1-acylglycerophosphoethanolamine (18:1)  (cytoplasm)
   Genes: LRO1

71. PC (1-16:0, 2-18:1) diacylglycerol (1-18:1, 2-16:1) acyltransferase, ER membrane
   diglyceride (1-18:1, 2-16:1) + phosphatidylcholine (1-16:0, 2-18:1) <=> triglyceride (1-18:1, 2-16:1, 3-18:1) + 1-acylglycerophosphocholine (16:0)  (cytoplasm)
   Genes: LRO1

72. PC (1-16:1, 2-18:1) diacylglycerol (1-18:1, 2-16:1) acyltransferase, ER membrane
   diglyceride (1-18:1, 2-16:1) + phosphatidylcholine (1-16:1, 2-18:1) <=> triglyceride (1-18:1, 2-16:1, 3-18:1) + 1-acylglycerophosphocholine (16:1)  (cytoplasm)
   Genes: LRO1

73. PC (1-18:0, 2-18:1) diacylglycerol (1-18:1, 2-16:1) acyltransferase, ER membrane
   diglyceride (1-18:1, 2-16:1) + phosphatidylcholine (1-18:0, 2-18:1) <=> triglyceride (1-18:1, 2-16:1, 3-18:1) + 1-acylglycerophosphocholine (18:0)  (cytoplasm)
   Genes: LRO1

74. PC (1-18:0, 2-16:1) diacylglycerol (1-16:0, 2-18:1) acyltransferase, ER membrane
   diglyceride (1-16:0, 2-18:1) + phosphatidylcholine (1-18:0, 2-16:1) <=> triglyceride (1-16:0, 2-18:1, 3-16:1) + 1-acylglycerophosphocholine (18:0)  (cytoplasm)
   Genes: LRO1

75. PE (1-16:0, 2-16:1) diacylglycerol (1-16:0, 2-18:1) acyltransferase, ER membrane
   diglyceride (1-16:0, 2-18:1) + phosphatidylethanolamine (1-16:0, 2-16:1) <=> triglyceride (1-16:0, 2-18:1, 3-16:1) + 1-acylglycerophosphoethanolamine (16:0)  (cytoplasm)
   Genes: LRO1

76. PE (1-16:1, 2-16:1) diacylglycerol (1-16:0, 2-18:1) acyltransferase, ER membrane
   diglyceride (1-16:0, 2-18:1) + phosphatidylethanolamine (1-16:1, 2-16:1) <=> triglyceride (1-16:0, 2-18:1, 3-16:1) + 1-acylglycerophosphoethanolamine (16:1)  (cytoplasm)
   Genes: LRO1

77. PE (1-18:0, 2-16:1) diacylglycerol (1-16:0, 2-18:1) acyltransferase, ER membrane
   diglyceride (1-16:0, 2-18:1) + phosphatidylethanolamine (1-18:0, 2-16:1) <=> triglyceride (1-16:0, 2-18:1, 3-16:1) + 1-acylglycerophosphoethanolamine (18:0)  (cytoplasm)
   Genes: LRO1

78. PE (1-18:1, 2-16:1) diacylglycerol (1-16:0, 2-18:1) acyltransferase, ER membrane
   diglyceride (1-16:0, 2-18:1) + phosphatidylethanolamine (1-18:1, 2-16:1) <=> triglyceride (1-16:0, 2-18:1, 3-16:1) + 1-acylglycerophosphoethanolamine (18:1)  (cytoplasm)
   Genes: LRO1

79. PC (1-16:0, 2-16:1) diacylglycerol (1-16:0, 2-18:1) acyltransferase, ER membrane
   diglyceride (1-16:0, 2-18:1) + phosphatidylcholine (1-16:0, 2-16:1) <=> triglyceride (1-16:0, 2-18:1, 3-16:1) + 1-acylglycerophosphocholine (16:0)  (cytoplasm)
   Genes: LRO1

80. PC (1-16:1, 2-16:1) diacylglycerol (1-16:0, 2-18:1) acyltransferase, ER membrane
   diglyceride (1-16:0, 2-18:1) + phosphatidylcholine (1-16:1, 2-16:1) <=> triglyceride (1-16:0, 2-18:1, 3-16:1) + 1-acylglycerophosphocholine (16:1)  (cytoplasm)
   Genes: LRO1

81. PC (1-18:1, 2-16:1) diacylglycerol (1-16:0, 2-18:1) acyltransferase, ER membrane
   diglyceride (1-16:0, 2-18:1) + phosphatidylcholine (1-18:1, 2-16:1) <=> triglyceride (1-16:0, 2-18:1, 3-16:1) + 1-acylglycerophosphocholine (18:1)  (cytoplasm)
   Genes: LRO1

82. PC (1-18:1, 2-18:1) diacylglycerol (1-16:0, 2-18:1) acyltransferase, ER membrane
   diglyceride (1-16:0, 2-18:1) + phosphatidylcholine (1-18:1, 2-18:1) <=> triglyceride (1-16:0, 2-18:1, 3-18:1) + 1-acylglycerophosphocholine (18:1)  (cytoplasm)
   Genes: LRO1

83. PE (1-16:0, 2-18:1) diacylglycerol (1-16:0, 2-18:1) acyltransferase, ER membrane
   diglyceride (1-16:0, 2-18:1) + phosphatidylethanolamine (1-16:0, 2-18:1) <=> triglyceride (1-16:0, 2-18:1, 3-18:1) + 1-acylglycerophosphoethanolamine (16:0)  (cytoplasm)
   Genes: LRO1

84. PE (1-16:1, 2-18:1) diacylglycerol (1-16:0, 2-18:1) acyltransferase, ER membrane
   diglyceride (1-16:0, 2-18:1) + phosphatidylethanolamine (1-16:1, 2-18:1) <=> triglyceride (1-16:0, 2-18:1, 3-18:1) + 1-acylglycerophosphoethanolamine (16:1)  (cytoplasm)
   Genes: LRO1

85. PE (1-18:0, 2-18:1) diacylglycerol (1-16:0, 2-18:1) acyltransferase, ER membrane
   diglyceride (1-16:0, 2-18:1) + phosphatidylethanolamine (1-18:0, 2-18:1) <=> triglyceride (1-16:0, 2-18:1, 3-18:1) + 1-acylglycerophosphoethanolamine (18:0)  (cytoplasm)
   Genes: LRO1

86. PE (1-18:1, 2-18:1) diacylglycerol (1-16:0, 2-18:1) acyltransferase, ER membrane
   diglyceride (1-16:0, 2-18:1) + phosphatidylethanolamine (1-18:1, 2-18:1) <=> triglyceride (1-16:0, 2-18:1, 3-18:1) + 1-acylglycerophosphoethanolamine (18:1)  (cytoplasm)
   Genes: LRO1

87. PC (1-16:0, 2-18:1) diacylglycerol (1-16:0, 2-18:1) acyltransferase, ER membrane
   diglyceride (1-16:0, 2-18:1) + phosphatidylcholine (1-16:0, 2-18:1) <=> triglyceride (1-16:0, 2-18:1, 3-18:1) + 1-acylglycerophosphocholine (16:0)  (cytoplasm)
   Genes: LRO1

88. PC (1-16:1, 2-18:1) diacylglycerol (1-16:0, 2-18:1) acyltransferase, ER membrane
   diglyceride (1-16:0, 2-18:1) + phosphatidylcholine (1-16:1, 2-18:1) <=> triglyceride (1-16:0, 2-18:1, 3-18:1) + 1-acylglycerophosphocholine (16:1)  (cytoplasm)
   Genes: LRO1

89. PC (1-18:0, 2-18:1) diacylglycerol (1-16:0, 2-18:1) acyltransferase, ER membrane
   diglyceride (1-16:0, 2-18:1) + phosphatidylcholine (1-18:0, 2-18:1) <=> triglyceride (1-16:0, 2-18:1, 3-18:1) + 1-acylglycerophosphocholine (18:0)  (cytoplasm)
   Genes: LRO1

90. PC (1-18:0, 2-16:1) diacylglycerol (1-16:1, 2-18:1) acyltransferase, ER membrane
   diglyceride (1-16:1, 2-18:1) + phosphatidylcholine (1-18:0, 2-16:1) <=> triglyceride (1-16:1, 2-18:1, 3-16:1) + 1-acylglycerophosphocholine (18:0)  (cytoplasm)
   Genes: LRO1

91. PE (1-16:0, 2-16:1) diacylglycerol (1-16:1, 2-18:1) acyltransferase, ER membrane
   diglyceride (1-16:1, 2-18:1) + phosphatidylethanolamine (1-16:0, 2-16:1) <=> triglyceride (1-16:1, 2-18:1, 3-16:1) + 1-acylglycerophosphoethanolamine (16:0)  (cytoplasm)
   Genes: LRO1

92. PE (1-16:1, 2-16:1) diacylglycerol (1-16:1, 2-18:1) acyltransferase, ER membrane
   diglyceride (1-16:1, 2-18:1) + phosphatidylethanolamine (1-16:1, 2-16:1) <=> triglyceride (1-16:1, 2-18:1, 3-16:1) + 1-acylglycerophosphoethanolamine (16:1)  (cytoplasm)
   Genes: LRO1

93. PE (1-18:0, 2-16:1) diacylglycerol (1-16:1, 2-18:1) acyltransferase, ER membrane
   diglyceride (1-16:1, 2-18:1) + phosphatidylethanolamine (1-18:0, 2-16:1) <=> triglyceride (1-16:1, 2-18:1, 3-16:1) + 1-acylglycerophosphoethanolamine (18:0)  (cytoplasm)
   Genes: LRO1

94. PE (1-18:1, 2-16:1) diacylglycerol (1-16:1, 2-18:1) acyltransferase, ER membrane
   diglyceride (1-16:1, 2-18:1) + phosphatidylethanolamine (1-18:1, 2-16:1) <=> triglyceride (1-16:1, 2-18:1, 3-16:1) + 1-acylglycerophosphoethanolamine (18:1)  (cytoplasm)
   Genes: LRO1

95. PC (1-16:0, 2-16:1) diacylglycerol (1-16:1, 2-18:1) acyltransferase, ER membrane
   diglyceride (1-16:1, 2-18:1) + phosphatidylcholine (1-16:0, 2-16:1) <=> triglyceride (1-16:1, 2-18:1, 3-16:1) + 1-acylglycerophosphocholine (16:0)  (cytoplasm)
   Genes: LRO1

96. PC (1-16:1, 2-16:1) diacylglycerol (1-16:1, 2-18:1) acyltransferase, ER membrane
   diglyceride (1-16:1, 2-18:1) + phosphatidylcholine (1-16:1, 2-16:1) <=> triglyceride (1-16:1, 2-18:1, 3-16:1) + 1-acylglycerophosphocholine (16:1)  (cytoplasm)
   Genes: LRO1

97. PC (1-18:1, 2-16:1) diacylglycerol (1-16:1, 2-18:1) acyltransferase, ER membrane
   diglyceride (1-16:1, 2-18:1) + phosphatidylcholine (1-18:1, 2-16:1) <=> triglyceride (1-16:1, 2-18:1, 3-16:1) + 1-acylglycerophosphocholine (18:1)  (cytoplasm)
   Genes: LRO1

98. PC (1-18:1, 2-18:1) diacylglycerol (1-16:1, 2-18:1) acyltransferase, ER membrane
   diglyceride (1-16:1, 2-18:1) + phosphatidylcholine (1-18:1, 2-18:1) <=> triglyceride (1-16:1, 2-18:1, 3-18:1) + 1-acylglycerophosphocholine (18:1)  (cytoplasm)
   Genes: LRO1

99. PE (1-16:0, 2-18:1) diacylglycerol (1-16:1, 2-18:1) acyltransferase, ER membrane
   diglyceride (1-16:1, 2-18:1) + phosphatidylethanolamine (1-16:0, 2-18:1) <=> triglyceride (1-16:1, 2-18:1, 3-18:1) + 1-acylglycerophosphoethanolamine (16:0)  (cytoplasm)
   Genes: LRO1

100. PE (1-16:1, 2-18:1) diacylglycerol (1-16:1, 2-18:1) acyltransferase, ER membrane
   diglyceride (1-16:1, 2-18:1) + phosphatidylethanolamine (1-16:1, 2-18:1) <=> triglyceride (1-16:1, 2-18:1, 3-18:1) + 1-acylglycerophosphoethanolamine (16:1)  (cytoplasm)
   Genes: LRO1

101. PE (1-18:0, 2-18:1) diacylglycerol (1-16:1, 2-18:1) acyltransferase, ER membrane
   diglyceride (1-16:1, 2-18:1) + phosphatidylethanolamine (1-18:0, 2-18:1) <=> triglyceride (1-16:1, 2-18:1, 3-18:1) + 1-acylglycerophosphoethanolamine (18:0)  (cytoplasm)
   Genes: LRO1

102. PE (1-18:1, 2-18:1) diacylglycerol (1-16:1, 2-18:1) acyltransferase, ER membrane
   diglyceride (1-16:1, 2-18:1) + phosphatidylethanolamine (1-18:1, 2-18:1) <=> triglyceride (1-16:1, 2-18:1, 3-18:1) + 1-acylglycerophosphoethanolamine (18:1)  (cytoplasm)
   Genes: LRO1

103. PC (1-16:0, 2-18:1) diacylglycerol (1-16:1, 2-18:1) acyltransferase, ER membrane
   diglyceride (1-16:1, 2-18:1) + phosphatidylcholine (1-16:0, 2-18:1) <=> triglyceride (1-16:1, 2-18:1, 3-18:1) + 1-acylglycerophosphocholine (16:0)  (cytoplasm)
   Genes: LRO1

104. PC (1-16:1, 2-18:1) diacylglycerol (1-16:1, 2-18:1) acyltransferase, ER membrane
   diglyceride (1-16:1, 2-18:1) + phosphatidylcholine (1-16:1, 2-18:1) <=> triglyceride (1-16:1, 2-18:1, 3-18:1) + 1-acylglycerophosphocholine (16:1)  (cytoplasm)
   Genes: LRO1

105. PC (1-18:0, 2-18:1) diacylglycerol (1-16:1, 2-18:1) acyltransferase, ER membrane
   diglyceride (1-16:1, 2-18:1) + phosphatidylcholine (1-18:0, 2-18:1) <=> triglyceride (1-16:1, 2-18:1, 3-18:1) + 1-acylglycerophosphocholine (18:0)  (cytoplasm)
   Genes: LRO1

106. PC (1-18:0, 2-16:1) diacylglycerol (1-18:0, 2-18:1) acyltransferase, ER membrane
   diglyceride (1-18:0, 2-18:1) + phosphatidylcholine (1-18:0, 2-16:1) <=> triglyceride (1-18:0, 2-18:1, 3-16:1) + 1-acylglycerophosphocholine (18:0)  (cytoplasm)
   Genes: LRO1

107. PE (1-16:0, 2-16:1) diacylglycerol (1-18:0, 2-18:1) acyltransferase, ER membrane
   diglyceride (1-18:0, 2-18:1) + phosphatidylethanolamine (1-16:0, 2-16:1) <=> triglyceride (1-18:0, 2-18:1, 3-16:1) + 1-acylglycerophosphoethanolamine (16:0)  (cytoplasm)
   Genes: LRO1

108. PE (1-16:1, 2-16:1) diacylglycerol (1-18:0, 2-18:1) acyltransferase, ER membrane
   diglyceride (1-18:0, 2-18:1) + phosphatidylethanolamine (1-16:1, 2-16:1) <=> triglyceride (1-18:0, 2-18:1, 3-16:1) + 1-acylglycerophosphoethanolamine (16:1)  (cytoplasm)
   Genes: LRO1

109. PE (1-18:0, 2-16:1) diacylglycerol (1-18:0, 2-18:1) acyltransferase, ER membrane
   diglyceride (1-18:0, 2-18:1) + phosphatidylethanolamine (1-18:0, 2-16:1) <=> triglyceride (1-18:0, 2-18:1, 3-16:1) + 1-acylglycerophosphoethanolamine (18:0)  (cytoplasm)
   Genes: LRO1

110. PE (1-18:1, 2-16:1) diacylglycerol (1-18:0, 2-18:1) acyltransferase, ER membrane
   diglyceride (1-18:0, 2-18:1) + phosphatidylethanolamine (1-18:1, 2-16:1) <=> triglyceride (1-18:0, 2-18:1, 3-16:1) + 1-acylglycerophosphoethanolamine (18:1)  (cytoplasm)
   Genes: LRO1